Pentose Phosphate Pathway in Escherichia coli str. K-12 substr. MG1655
Subsystem of iJO1366 (dn8-bit/Muacc), a genome-scale metabolic model of Escherichia coli str. K-12 substr. MG1655. It holds 12 reactions and 15 genes.

- alpha-D-Ribose 5-phosphate <=> D-Ribulose 5-phosphate in the cytoplasm. ribose-5-phosphate isomerase (EC 5.3.1.6), encoded by rpiA [b2914] or rpiB [b4090].
- D-Ribulose 5-phosphate <=> D-Xylulose 5-phosphate in the cytoplasm. ribulose 5-phosphate 3-epimerase (EC 5.1.3.1), encoded by sgcE [b4301] or rpe [b3386].
- D-Xylulose 5-phosphate + D-Erythrose 4-phosphate <=> D-Fructose 6-phosphate + Glyceraldehyde 3-phosphate in the cytoplasm. transketolase (EC 2.2.1.1), encoded by tktA [b2935] or tktB [b2465].
- Sedoheptulose 7-phosphate + Glyceraldehyde 3-phosphate <=> D-Fructose 6-phosphate + D-Erythrose 4-phosphate in the cytoplasm. transaldolase (EC 2.2.1.2), encoded by talA [b2464] or talB [b0008].
- Sedoheptulose 1,7-bisphosphate <=> D-Erythrose 4-phosphate + Dihydroxyacetone phosphate in the cytoplasm. Sedoheptulose 1,7-bisphosphate D-glyceraldehyde-3-phosphate-lyase (EC 4.1.2.13), encoded by fbaA [b2925].
- D-Xylulose 5-phosphate + alpha-D-Ribose 5-phosphate <=> Sedoheptulose 7-phosphate + Glyceraldehyde 3-phosphate in the cytoplasm. transketolase (EC 2.2.1.1), encoded by tktA [b2935] or tktB [b2465].
- Sedoheptulose 7-phosphate + ATP => H+ + ADP + Sedoheptulose 1,7-bisphosphate in the cytoplasm. phosphofructokinase (s7p) (EC 2.7.1.11), encoded by pfkA [b3916].
- Nicotinamide adenine dinucleotide phosphate + D-Glucose 6-phosphate <=> H+ + Nicotinamide adenine dinucleotide phosphate - reduced + 6-phospho-D-glucono-1,5-lactone in the cytoplasm. glucose 6-phosphate dehydrogenase (EC 1.1.1.49), encoded by zwf [b1852].
- H2O + 6-phospho-D-glucono-1,5-lactone => H+ + 6-Phospho-D-gluconate in the cytoplasm. 6-phosphogluconolactonase (EC 3.1.1.31), encoded by pgl [b0767].
- 6-Phospho-D-gluconate => 2-Dehydro-3-deoxy-D-gluconate 6-phosphate + H2O in the cytoplasm. 6-phosphogluconate dehydratase (EC 4.2.1.12), encoded by edd [b1851].
- 2-Dehydro-3-deoxy-D-gluconate 6-phosphate => Pyruvate + Glyceraldehyde 3-phosphate in the cytoplasm. 2-dehydro-3-deoxy-phosphogluconate aldolase (EC 4.1.2.14), encoded by eda [b1850].
- Nicotinamide adenine dinucleotide phosphate + 6-Phospho-D-gluconate => Nicotinamide adenine dinucleotide phosphate - reduced + D-Ribulose 5-phosphate + CO2 in the cytoplasm. phosphogluconate dehydrogenase (EC 1.1.1.44), encoded by gnd [b2029].

Genes: rpiA, rpiB, sgcE, rpe, pfkA, edd, eda, talA, talB, fbaA, zwf, gnd, pgl, tktA, tktB